A KEGG organism pathway
Organism: Permianibacter aggregans (Prokaryotes > Bacteria > other Gammaproteobacteria > Permianibacter) (part 2 of 2)
The steps and any description are KEGG's general ones. This genome's genes are matched to them by orthology.

Reaction sequence 11
5. Dethiobiotin => Biotin. Dethiobiotin + Sulfur donor + 2 S-Adenosyl-L-methionine + 2 e- + 2 H+ <=> Biotin + 2 L-Methionine + 2 5'-Deoxyadenosine (R01078, EC 2.8.1.6). Catalysed by biotin synthase: bioB (E2H98_12810).

Reaction sequence 12
1. IMP => N6-(1,2-Dicarboxyethyl)-AMP. GTP + IMP + L-Aspartate <=> GDP + Orthophosphate + N6-(1,2-Dicarboxyethyl)-AMP (R01135, EC 6.3.4.4). Catalysed by adenylosuccinate synthase: E2H98_12970.
2. N6-(1,2-Dicarboxyethyl)-AMP => AMP. N6-(1,2-Dicarboxyethyl)-AMP <=> Fumarate + AMP (R01083, EC 4.3.2.2). Catalysed by adenylosuccinate lyase: purB (E2H98_00620).
3. AMP => ADP. ATP + AMP <=> 2 ADP (R00127, EC 2.7.4.3). Catalysed by adenylate kinase: E2H98_18650.
4. ADP => ATP. ATP + NDP <=> ADP + Nucleoside triphosphate (R00331, EC 2.7.4.6). Catalysed by nucleoside-diphosphate kinase: E2H98_16035.

Reaction sequence 13
1. Octanoyl-[acp] => [Lipoyl-carrier protein E2]-N6-octanoyl-L-lysine. Octanoyl-[acp] + Lipoyl-carrier protein E2 <=> [Lipoyl-carrier protein E2]-N6-octanoyl-L-lysine + Acyl-carrier protein (R12427, EC 2.3.1.181). Catalysed by lipoyl(octanoyl) transferase: lipB (E2H98_06315).
2. [Lipoyl-carrier protein E2]-N6-octanoyl-L-lysine => Enzyme N6-(dihydrolipoyl)lysine. [Lipoyl-carrier protein E2]-N6-octanoyl-L-lysine + [Fe-S] cluster scaffold protein carrying a [4Fe-4S]2+ cluster + 2 S-Adenosyl-L-methionine + 2 Reduced [2Fe-2S] ferredoxin + 8 H+ <=> Enzyme N6-(dihydrolipoyl)lysine + [Fe-S] cluster scaffold protein + 2 Hydrogen sulfide + 4 Fe2+ + 2 L-Methionine + 2 5'-Deoxyadenosine + 2 Oxidized [2Fe-2S] ferredoxin (R12423, EC 2.8.1.8). Catalysed by lipoyl synthase: lipA (E2H98_06310).
3. From the substrate of step 1: Octanoyl-[acp] => [Glycine cleavage system H]-N6-octanoyl-L-lysine. Octanoyl-[acp] + Glycine cleavage system H <=> [Glycine cleavage system H]-N6-octanoyl-L-lysine + Acyl-carrier protein (R12428, EC 2.3.1.181). Catalysed by lipoyl(octanoyl) transferase: lipB.
4. [Glycine cleavage system H]-N6-octanoyl-L-lysine => Dihydrolipoylprotein. [Glycine cleavage system H]-N6-octanoyl-L-lysine + [Fe-S] cluster scaffold protein carrying a [4Fe-4S]2+ cluster + 2 S-Adenosyl-L-methionine + 2 Reduced [2Fe-2S] ferredoxin + 8 H+ <=> Dihydrolipoylprotein + [Fe-S] cluster scaffold protein + 2 Hydrogen sulfide + 4 Fe2+ + 2 L-Methionine + 2 5'-Deoxyadenosine + 2 Oxidized [2Fe-2S] ferredoxin (R12424, EC 2.8.1.8). Catalysed by lipoyl synthase: lipA.

Reaction sequence 14
1. L-Glutamate => gamma-L-Glutamyl-L-cysteine. ATP + L-Glutamate + L-Cysteine <=> ADP + Orthophosphate + gamma-L-Glutamyl-L-cysteine (R00894, EC 6.3.2.2). Catalysed by glutamate---cysteine ligase: E2H98_16180.
2. gamma-L-Glutamyl-L-cysteine => Glutathione. ATP + gamma-L-Glutamyl-L-cysteine + Glycine <=> ADP + Orthophosphate + Glutathione (R00497, EC 6.3.2.3). Catalysed by glutathione synthase: gshB (E2H98_10275).

Reaction sequence 15 (genes listed for only part of it)
1. GTP => 2,5-Diamino-6-(5-phospho-D-ribosylamino)pyrimidin-4(3H)-one. GTP + 4 H2O <=> Formate + 2,5-Diamino-6-(5-phospho-D-ribosylamino)pyrimidin-4(3H)-one + 2 Orthophosphate (R00425, EC 3.5.4.25). Catalysed by GTP cyclohydrolase II: ribA (E2H98_13650); 3,4-dihydroxy 2-butanone 4-phosphate synthase / GTP cyclohydrolase II: ribB (E2H98_05305).
2. 2,5-Diamino-6-(5-phospho-D-ribosylamino)pyrimidin-4(3H)-one => 5-Amino-6-(5'-phosphoribosylamino)uracil. 2,5-Diamino-6-(5-phospho-D-ribosylamino)pyrimidin-4(3H)-one + H2O <=> 5-Amino-6-(5'-phosphoribosylamino)uracil + Ammonia (R03459, EC 3.5.4.26). Catalysed by diaminohydroxyphosphoribosylaminopyrimidine deaminase / 5-amino-6-(5-phosphoribosylamino)uracil reductase: ribD (E2H98_05315).
3. 5-Amino-6-(5'-phosphoribosylamino)uracil => 5-Amino-6-(5'-phospho-D-ribitylamino)uracil. 5-Amino-6-(5'-phospho-D-ribitylamino)uracil + NADP+ <=> 5-Amino-6-(5'-phosphoribosylamino)uracil + NADPH + H+ (R03458, EC 1.1.1.193). Catalysed by diaminohydroxyphosphoribosylaminopyrimidine deaminase / 5-amino-6-(5-phosphoribosylamino)uracil reductase: ribD.
4. 5-Amino-6-(5'-phospho-D-ribitylamino)uracil => 5-Amino-6-(1-D-ribitylamino)uracil. Reaction R07280. No gene is listed for this step.
5. New starting compound: D-Ribulose 5-phosphate => L-3,4-Dihydroxybutan-2-one 4-phosphate. D-Ribulose 5-phosphate <=> L-3,4-Dihydroxybutan-2-one 4-phosphate + Formate (R07281, EC 4.1.99.12). Catalysed by 3,4-dihydroxy 2-butanone 4-phosphate synthase / GTP cyclohydrolase II: ribB.
6. 5-Amino-6-(1-D-ribitylamino)uracil + L-3,4-Dihydroxybutan-2-one 4-phosphate => 6,7-Dimethyl-8-(D-ribityl)lumazine. 5-Amino-6-(1-D-ribitylamino)uracil + L-3,4-Dihydroxybutan-2-one 4-phosphate <=> 6,7-Dimethyl-8-(D-ribityl)lumazine + 2 H2O + Orthophosphate (R04457, EC 2.5.1.78). Catalysed by 6,7-dimethyl-8-ribityllumazine synthase: ribE (E2H98_05295).
7. 6,7-Dimethyl-8-(D-ribityl)lumazine => Riboflavin. 2 6,7-Dimethyl-8-(D-ribityl)lumazine <=> Riboflavin + 5-Amino-6-(1-D-ribitylamino)uracil (R00066, EC 2.5.1.9). Catalysed by riboflavin synthase: E2H98_05310.
8. Riboflavin => FMN. ATP + Riboflavin <=> ADP + FMN (R00549, EC 2.7.1.26). Catalysed by riboflavin kinase / FMN adenylyltransferase: ribF (E2H98_02440).
9. FMN => FAD. ATP + FMN <=> Diphosphate + FAD (R00161, EC 2.7.7.2). Catalysed by riboflavin kinase / FMN adenylyltransferase: ribF.

Reaction sequence 16 (genes listed for only part of it)
1. L-Tryptophan => L-Formylkynurenine. L-Tryptophan + Oxygen <=> L-Formylkynurenine (R00678, EC 1.13.11.11). Catalysed by tryptophan 2,3-dioxygenase: E2H98_17865.
2. L-Formylkynurenine => L-Kynurenine. Reaction R01959. No gene is listed for this step.
3. L-Kynurenine => 3-Hydroxy-L-kynurenine. L-Kynurenine + Oxygen + NADPH + H+ <=> 3-Hydroxy-L-kynurenine + NADP+ + H2O (R01960, EC 1.14.13.9). Catalysed by kynurenine 3-monooxygenase: E2H98_06065.
4. 3-Hydroxy-L-kynurenine => 3-Hydroxyanthranilate. 3-Hydroxy-L-kynurenine + H2O <=> 3-Hydroxyanthranilate + L-Alanine (R02668, EC 3.7.1.3). Catalysed by kynureninase: kynU (E2H98_06060).
5. 3-Hydroxyanthranilate => 2-Amino-3-carboxymuconate semialdehyde. 3-Hydroxyanthranilate + Oxygen <=> 2-Amino-3-carboxymuconate semialdehyde (R02665, EC 1.13.11.6). Catalysed by 3-hydroxyanthranilate 3,4-dioxygenase: E2H98_06045.
6. 2-Amino-3-carboxymuconate semialdehyde => Quinolinate. Quinolinate + H2O <=> 2-Amino-3-carboxymuconate semialdehyde (R04293). Non-enzymatic.
7. Quinolinate => Nicotinate D-ribonucleotide. Reaction R03348 (nadC), as in step 3 of reaction sequence 9.
8. Nicotinate D-ribonucleotide => Deamino-NAD+. Reaction R03005 (nadD), as in step 4 of reaction sequence 9.
9. Deamino-NAD+ => NAD+. Reaction R00257 (E2H98_18115), as in step 5 of reaction sequence 9.

Reaction sequence 17
1. L-Glutamine => Carbamoyl phosphate. 2 ATP + L-Glutamine + HCO3- + H2O <=> 2 ADP + Orthophosphate + L-Glutamate + Carbamoyl phosphate (R00575, EC 6.3.5.5). Catalysed by carbamoyl-phosphate synthase large subunit: carB (E2H98_13155); carbamoyl-phosphate synthase small subunit: carA (E2H98_13150).
2. Carbamoyl phosphate => N-Carbamoyl-L-aspartate. Carbamoyl phosphate + L-Aspartate <=> Orthophosphate + N-Carbamoyl-L-aspartate (R01397, EC 2.1.3.2). Catalysed by aspartate carbamoyltransferase catalytic subunit: E2H98_06005.
3. N-Carbamoyl-L-aspartate => (S)-Dihydroorotate. (S)-Dihydroorotate + H2O <=> N-Carbamoyl-L-aspartate (R01993, EC 3.5.2.3). Catalysed by dihydroorotase: pyrC (E2H98_15885).
4. (S)-Dihydroorotate => Orotate. (S)-Dihydroorotate + Quinone <=> Orotate + Hydroquinone (R01868, EC 1.3.5.2). Catalysed by dihydroorotate dehydrogenase: E2H98_16385.
5. Orotate + 5-Phospho-alpha-D-ribose 1-diphosphate => Orotidine 5'-phosphate. Orotidine 5'-phosphate + Diphosphate <=> Orotate + 5-Phospho-alpha-D-ribose 1-diphosphate (R01870, EC 2.4.2.10). Catalysed by orotate phosphoribosyltransferase: pyrE (E2H98_12410).
6. Orotidine 5'-phosphate => UMP. Orotidine 5'-phosphate <=> UMP + CO2 (R00965, EC 4.1.1.23). Catalysed by orotidine-5'-phosphate decarboxylase: pyrF (E2H98_17245).

Reaction sequence 18 (genes listed for only part of it)
1. Sulfur-carrier protein => Adenylyl-[sulfur-carrier protein]. Reaction R07459. No gene is listed for this step.
2. Adenylyl-[sulfur-carrier protein] => Thiocarboxy-[sulfur-carrier protein]. Reaction R07461. No gene is listed for this step.
3. New starting compound: Glycine => Iminoglycine. Glycine + Oxygen <=> Iminoglycine + Hydrogen peroxide (R07463, EC 1.4.3.19). Catalysed by glycine oxidase: thiO (E2H98_18100).
4. 1-Deoxy-D-xylulose 5-phosphate + Iminoglycine + Thiocarboxy-[sulfur-carrier protein] => 2-[(2R,5Z)-2-Carboxy-4-methylthiazol-5(2H)-ylidene]ethyl phosphate. 1-Deoxy-D-xylulose 5-phosphate + Iminoglycine + Thiocarboxy-[sulfur-carrier protein] <=> 2-[(2R,5Z)-2-Carboxy-4-methylthiazol-5(2H)-ylidene]ethyl phosphate + Sulfur-carrier protein + 2 H2O (R10247, EC 2.8.1.10). Catalysed by thiazole synthase: E2H98_12315.
5. 2-[(2R,5Z)-2-Carboxy-4-methylthiazol-5(2H)-ylidene]ethyl phosphate => 2-(2-Carboxy-4-methylthiazol-5-yl)ethyl phosphate. Reaction R09977. No gene is listed for this step.
6. New starting compound: Aminoimidazole ribotide => 4-Amino-2-methyl-5-(phosphooxymethyl)pyrimidine. Aminoimidazole ribotide + S-Adenosyl-L-methionine <=> 4-Amino-2-methyl-5-(phosphooxymethyl)pyrimidine + 5'-Deoxyadenosine + L-Methionine + Formate + CO (R03472, EC 4.1.99.17). Catalysed by phosphomethylpyrimidine synthase: thiC (E2H98_14455).
7. 4-Amino-2-methyl-5-(phosphooxymethyl)pyrimidine => 4-Amino-5-hydroxymethyl-2-methylpyrimidine diphosphate. ATP + 4-Amino-2-methyl-5-(phosphooxymethyl)pyrimidine <=> ADP + 4-Amino-5-hydroxymethyl-2-methylpyrimidine diphosphate (R04509, EC 2.7.4.7). Catalysed by hydroxymethylpyrimidine/phosphomethylpyrimidine kinase: E2H98_05985.
8. 4-Amino-5-hydroxymethyl-2-methylpyrimidine diphosphate + 2-(2-Carboxy-4-methylthiazol-5-yl)ethyl phosphate => Thiamin monophosphate. 4-Amino-5-hydroxymethyl-2-methylpyrimidine diphosphate + 2-(2-Carboxy-4-methylthiazol-5-yl)ethyl phosphate <=> Thiamin monophosphate + Diphosphate + CO2 (R10712, EC 2.5.1.3). Catalysed by thiamine-phosphate pyrophosphorylase: E2H98_06000.
9. Thiamin monophosphate => Thiamin diphosphate. ATP + Thiamin monophosphate <=> ADP + Thiamin diphosphate (R00617, EC 2.7.4.16). Catalysed by thiamine-monophosphate kinase: thiL (E2H98_05285).

Reaction sequence 19 (genes listed for only part of it)
1. L-Valine <=> 3-Methyl-2-oxobutanoic acid. L-Valine + 2-Oxoglutarate <=> 3-Methyl-2-oxobutanoic acid + L-Glutamate (R01214, EC 2.6.1.42). Catalysed by branched-chain amino acid aminotransferase: E2H98_06100.
2. 3-Methyl-2-oxobutanoic acid => 2-Dehydropantoate. 5,10-Methylenetetrahydrofolate + 3-Methyl-2-oxobutanoic acid + H2O <=> Tetrahydrofolate + 2-Dehydropantoate (R01226, EC 2.1.2.11). Catalysed by 3-methyl-2-oxobutanoate hydroxymethyltransferase: panB (E2H98_13600).
3. 2-Dehydropantoate => (R)-Pantoate. (R)-Pantoate + NADP+ <=> 2-Dehydropantoate + NADPH + H+ (R02472, EC 1.1.1.169). Catalysed by 2-dehydropantoate 2-reductase: E2H98_04545.
4. New starting compound: L-Aspartate => beta-Alanine. Reaction R00489. No gene is listed for this step.
5. (R)-Pantoate + beta-Alanine => Pantothenate. ATP + (R)-Pantoate + beta-Alanine <=> AMP + Diphosphate + Pantothenate (R02473, EC 6.3.2.1). Catalysed by pantoate--beta-alanine ligase: E2H98_13595.

Reaction sequence 20 (genes listed for only part of it)
1. GTP => (8S)-3',8-Cyclo-7,8-dihydroguanosine 5'-triphosphate. GTP + S-Adenosyl-L-methionine + Reduced acceptor <=> (8S)-3',8-Cyclo-7,8-dihydroguanosine 5'-triphosphate + 5'-Deoxyadenosine + L-Methionine + Acceptor (R09394, EC 4.1.99.22). Catalysed by GTP 3',8-cyclase: moaA (E2H98_15245).
2. (8S)-3',8-Cyclo-7,8-dihydroguanosine 5'-triphosphate => Precursor Z. Reaction R11372. No gene is listed for this step.
3. Precursor Z => Molybdopterin. Precursor Z + 2 Thiocarboxy-[sulfur-carrier protein] <=> Molybdopterin + 2 Sulfur-carrier protein (R09395, EC 2.8.1.12). Catalysed by molybdopterin synthase catalytic subunit: E2H98_01220.
4. Molybdopterin => Adenylated molybdopterin. ATP + Molybdopterin <=> Diphosphate + Adenylated molybdopterin (R09726, EC 2.7.7.75). Catalysed by molybdopterin adenylyltransferase: E2H98_15260; molybdopterin adenylyltransferase: E2H98_17645.
5. Adenylated molybdopterin => Molybdoenzyme molybdenum cofactor. Adenylated molybdopterin + Molybdate <=> Molybdoenzyme molybdenum cofactor + AMP + H2O (R09735, EC 2.10.1.1). Catalysed by molybdopterin molybdotransferase: E2H98_15250.

Reaction sequence 21 (genes listed for only part of it)
1. Tetrahydrofolate => 5,10-Methylenetetrahydrofolate. 5,10-Methylenetetrahydrofolate + Glycine + H2O <=> Tetrahydrofolate + L-Serine (R00945, EC 2.1.2.1). Catalysed by glycine hydroxymethyltransferase: E2H98_05330.
2. 5,10-Methylenetetrahydrofolate <=> 5,10-Methenyltetrahydrofolate. 5,10-Methylenetetrahydrofolate + NADP+ <=> 5,10-Methenyltetrahydrofolate + NADPH (R01220, EC 1.5.1.5). Catalysed by methylenetetrahydrofolate dehydrogenase (NADP+) / methenyltetrahydrofolate cyclohydrolase: folD (E2H98_04480).
3. 5,10-Methenyltetrahydrofolate <=> 10-Formyltetrahydrofolate. 5,10-Methenyltetrahydrofolate + H2O <=> 10-Formyltetrahydrofolate + H+ (R01655, EC 3.5.4.9). Catalysed by methylenetetrahydrofolate dehydrogenase (NADP+) / methenyltetrahydrofolate cyclohydrolase: folD.
4. 10-Formyltetrahydrofolate => Tetrahydrofolate. Reaction R00943. No gene is listed for this step.

Further reactions
* 1,4-Dihydroxy-2-naphthoyl-CoA => 1,4-Dihydroxy-2-naphthoate. 1,4-Dihydroxy-2-naphthoyl-CoA + H2O <=> 1,4-Dihydroxy-2-naphthoate + CoA (R07262, EC 3.1.2.28). Catalysed by 1,4-dihydroxy-2-naphthoyl-CoA hydrolase: E2H98_11930.
* Demethylmenaquinol => Menaquinol. Demethylmenaquinol + S-Adenosyl-L-methionine <=> Menaquinol + S-Adenosyl-L-homocysteine (R09736, EC 2.1.1.163). Catalysed by demethylmenaquinone methyltransferase / 2-methoxy-6-polyprenyl-1,4-benzoquinol methylase: ubiE.
* Cob(II)yrinate a,c diamide => Adenosyl cobyrinate a,c diamide. 2 ATP + 2 Cob(II)yrinate a,c diamide + [Reduced NADPH---hemoprotein reductase] <=> 2 Triphosphate + 2 Adenosyl cobyrinate a,c diamide + [Oxidized NADPH---hemoprotein reductase] (R12184, EC 2.5.1.17). Catalysed by cob(I)alamin adenosyltransferase: cobO (E2H98_18525).
* Coproporphyrin III => Fe-coproporphyrin III. Fe-coproporphyrin III + 2 H+ <=> Coproporphyrin III + Fe2+ (R11329, EC 4.99.1.9). Catalysed by protoporphyrin/coproporphyrin ferrochelatase: E2H98_18655.
* Thiamin monophosphate => Thiamine. Thiamin monophosphate + H2O <=> Thiamine + Orthophosphate (R02135, EC 3.1.3.1). Catalysed by alkaline phosphatase: E2H98_05945.
* 8-Amino-7-(carboxyamino)nonanoate => Dethiobiotin. 8-Amino-7-(carboxyamino)nonanoate + ATP <=> Dethiobiotin + ADP + Orthophosphate (R12934, EC 6.3.3.3). Catalysed by dethiobiotin synthetase: bioD.
* Chorismate => 4-Amino-4-deoxychorismate. Chorismate + L-Glutamine <=> 4-Amino-4-deoxychorismate + L-Glutamate (R01716, EC 2.6.1.85). Catalysed by para-aminobenzoate synthetase component II: E2H98_05125; para-aminobenzoate synthetase component I: pabB (E2H98_00530).
* 4-Amino-4-deoxychorismate => 4-Aminobenzoate. 4-Amino-4-deoxychorismate <=> 4-Aminobenzoate + Pyruvate (R05553, EC 4.1.3.38). Catalysed by 4-amino-4-deoxychorismate lyase: pabC (E2H98_18055).
* Phylloquinone => Phylloquinol. Phylloquinone + NADH + H+ <=> Phylloquinol + NAD+ (R03816, EC 1.6.5.2). Catalysed by NAD(P)H dehydrogenase (quinone): E2H98_13000, wrbA (E2H98_16685).
* Heme => Heme O. Heme + H2O + trans,trans-Farnesyl diphosphate <=> Heme O + Diphosphate (R07411, EC 2.5.1.141). Catalysed by heme o synthase: E2H98_14405.
* Heme O => Heme A. Heme O + H2O + 2 Acceptor <=> Heme A + 2 Reduced acceptor (R07412, EC 1.17.99.9). Catalysed by heme a synthase: E2H98_14400.
* GTP => 7,8-Dihydroneopterin 3'-triphosphate. GTP + H2O <=> 7,8-Dihydroneopterin 3'-triphosphate + Formate (R00424, EC 3.5.4.16). Catalysed by GTP cyclohydrolase IA: folE.
* 4-Methyl-5-(2-phosphooxyethyl)thiazole + 4-Amino-5-hydroxymethyl-2-methylpyrimidine diphosphate => Thiamin monophosphate. 4-Amino-5-hydroxymethyl-2-methylpyrimidine diphosphate + 4-Methyl-5-(2-phosphooxyethyl)thiazole <=> Diphosphate + Thiamin monophosphate (R03223, EC 2.5.1.3). Catalysed by thiamine-phosphate pyrophosphorylase: E2H98_06000.
* Menaquinone => Menaquinol. Menaquinone + H+ + NADH <=> Menaquinol + NAD+ (R02964, EC 1.6.5.2). Catalysed by NAD(P)H dehydrogenase (quinone): E2H98_13000, wrbA.
* NAD+ => NADP+. ATP + NAD+ <=> ADP + NADP+ (R00104, EC 2.7.1.23). Catalysed by NAD+ kinase: E2H98_13510.
* Dihydrofolate <=> Folate. Dihydrofolate + NAD+ <=> Folate + NADH + H+ (R02235, EC 1.5.1.3). Catalysed by dihydrofolate reductase: folA.
* Folate => Tetrahydrofolate. Tetrahydrofolate + 2 NAD+ <=> Folate + 2 NADH + 2 H+ (R00937, EC 1.5.1.3). Catalysed by dihydrofolate reductase: folA.
* Tetrahydrofolate <=> THF-L-glutamate. ATP + Tetrahydrofolate + L-Glutamate <=> ADP + Orthophosphate + THF-L-glutamate (R00942, EC 6.3.2.17). Catalysed by dihydrofolate synthase / folylpolyglutamate synthase: E2H98_02125.
* Folate => Tetrahydrofolate. Tetrahydrofolate + 2 NADP+ <=> Folate + 2 NADPH + 2 H+ (R00940, EC 1.5.1.3). Catalysed by dihydrofolate reductase: folA.
* Dihydrofolate <=> Folate. Dihydrofolate + NADP+ <=> Folate + NADPH + H+ (R02236, EC 1.5.1.3). Catalysed by dihydrofolate reductase: folA.
* UDP-glucuronate <=> UDP-D-galacturonate (R01385, EC 5.1.3.6). Catalysed by UDP-glucuronate 4-epimerase: E2H98_17610.
* 4-Amino-5-hydroxymethyl-2-methylpyrimidine => 4-Amino-2-methyl-5-(phosphooxymethyl)pyrimidine. ATP + 4-Amino-5-hydroxymethyl-2-methylpyrimidine <=> ADP + 4-Amino-2-methyl-5-(phosphooxymethyl)pyrimidine (R03471, EC 2.7.1.49). Catalysed by hydroxymethylpyrimidine/phosphomethylpyrimidine kinase: E2H98_05985.
* Enzyme N6-(dihydrolipoyl)lysine <=> Enzyme N6-(lipoyl)lysine. Enzyme N6-(dihydrolipoyl)lysine + NAD+ <=> Enzyme N6-(lipoyl)lysine + NADH + H+ (R07618, EC 1.8.1.4). Catalysed by dihydrolipoyl dehydrogenase: lpdA (E2H98_04720).
* L-Methionine => S-Adenosyl-L-methionine. Orthophosphate + Diphosphate + S-Adenosyl-L-methionine <=> ATP + L-Methionine + H2O (R00177, EC 2.5.1.6). Catalysed by S-adenosylmethionine synthetase: E2H98_11505.
* Cob(I)alamin => Cobamide coenzyme. ATP + Cob(I)alamin <=> Triphosphate + Cobamide coenzyme (R01492, EC 2.5.1.17). Catalysed by cob(I)alamin adenosyltransferase: cobO.
* 3-(4-Hydroxyphenyl)pyruvate => Homogentisate. 3-(4-Hydroxyphenyl)pyruvate + Oxygen <=> Homogentisate + CO2 (R02521, EC 1.13.11.27). Catalysed by 4-hydroxyphenylpyruvate dioxygenase: hppD (E2H98_07175).
* L-Cysteine => [Enzyme]-S-sulfanylcysteine. [Enzyme]-cysteine + L-Cysteine <=> [Enzyme]-S-sulfanylcysteine + L-Alanine (R07460, EC 2.8.1.7). Catalysed by cysteine desulfurase: E2H98_02205.
* 7,8-Dihydrobiopterin => Tetrahydrobiopterin. Tetrahydrobiopterin + NADP+ <=> 7,8-Dihydrobiopterin + NADPH + H+ (R11765, EC 1.5.1.3). Catalysed by dihydrofolate reductase: folA.
* THF-polyglutamate <=> THF-polyglutamate. ATP + THF-polyglutamate(n) + L-Glutamate <=> ADP + Orthophosphate + THF-polyglutamate(n+1) (R04241, EC 6.3.2.17). Catalysed by dihydrofolate synthase / folylpolyglutamate synthase: E2H98_02125.

Other genes on the map
* E2H98_15175: SCP2 domain-containing protein [K24843]

The pathway described above: Biosynthesis of cofactors - Permianibacter aggregans
KEGG pathway pagr01240

Modules complete in this genome
* Tetrahydrofolate biosynthesis, GTP => THF (M00126)
* Adenine ribonucleotide biosynthesis, IMP => ADP,ATP (M00049)
* Pyrimidine ribonucleotide biosynthesis, UMP => UDP/UTP,CDP/CTP (M00052)
* NAD biosynthesis, aspartate => quinolinate => NAD (M00115)
* Ubiquinone biosynthesis, prokaryotes, chorismate (+ polyprenyl-PP) => ubiquinol (M00117)
* Glutathione biosynthesis, glutamate => glutathione (M00118)
* Coenzyme A biosynthesis, pantothenate => CoA (M00120)
* Heme biosynthesis, plants and bacteria, glutamate => heme (M00121)
* Biotin biosynthesis, pimeloyl-ACP/CoA => biotin (M00123)
* Pyridoxal phosphate biosynthesis, erythrose-4P => pyridoxal-P (M00124)
* Pimeloyl-ACP biosynthesis, BioC-BioH pathway, malonyl-ACP => pimeloyl-ACP (M00572)
* Siroheme biosynthesis, glutamyl-tRNA => siroheme (M00846)
* Lipoic acid biosynthesis, plants and bacteria, octanoyl-ACP => dihydrolipoyl-E2/H (M00881)
* Ubiquinone biosynthesis, O2-independent, prokaryotes, chorismate (+ polyprenyl-PP) => ubiquinol (M00989)
